Cardiolipin Biosynthesis CL(i-13:0/i-24:0/i-17:0/i-22:0) (SMP0060715, PW061665)

Organism: Homo sapiens
Category: Disease

Summary:
Cardiolipin (CL) is an important component of the inner mitochondrial membrane where it constitutes about 20% of the total lipid composition. It is essential for the optimal function of numerous enzymes that are involved in mitochondrial energy metabolism. (Wikipedia) Cardiolipin biosynthesis occurs mainly in the mitochondria, but there also exists an alternative synthesis route for CDP-diacylglycerol that takes place in the endoplasmic reticulum. This second route may supplement this pathway. All membrane-localized enzymes are coloured dark green in the image. First, dihydroxyacetone phosphate (or glycerone phosphate) from glycolysis is used by the cytosolic enzyme glycerol-3-phosphate dehydrogenase [NAD(+)] to synthesize sn-glycerol 3-phosphate. Second, the mitochondrial outer membrane enzyme glycerol-3-phosphate acyltransferase esterifies an acyl-group to the sn-1 position of sn-glycerol 3-phosphate to form 1-acyl-sn-glycerol 3-phosphate (lysophosphatidic acid or LPA). Third, the enzyme 1-acyl-sn-glycerol-3-phosphate acyltransferase converts LPA into phosphatidic acid (PA or 1,2-diacyl-sn-glycerol 3-phosphate) by esterifying an acyl-group to the sn-2 position of the glycerol backbone. PA is then transferred to the inner mitochondrial membrane to continue cardiolipin synthesis. Fourth, magnesium-dependent phosphatidate cytidylyltransferase catalyzes the conversion of PA into CDP-diacylglycerol. Fifth, CDP-diacylglycerol--glycerol-3-phosphate 3-phosphatidyltransferase synthesizes phosphatidylglycerophosphate (PGP). Sixth, phosphatidylglycerophosphatase and protein-tyrosine phosphatase dephosphorylates PGP to form phosphatidylglycerol (PG). Last, cardiolipin synthase catalyzes the synthesis of cardiolipin by transferring a phosphatidyl group from a second CDP-diacylglycerol to PG. It requires a divalent metal cation cofactor. Newly synthesized cardiolipins undergo remodeling, a process carried out by the enzyme tafazzin. A mutated tafazzin gene disrupts this post-synthetic remodeling and causes Barth syndrome (BTHS), an X-linked human disease (PMID: 16973164). BTHS patients seem to lack acyl specificity and consequently, many potential cardiolipin species can exist (PMID: 16226238).

Reactions and transport:
1. NADH + Dihydroxyacetone phosphate + Hydrogen Ion => NAD + Glycerol 3-phosphate; enzyme: Glycerol-3-phosphate dehydrogenase [NAD(+)], cytoplasmic (GPD1)
2. Isotridecanoyl-CoA + Glycerol 3-phosphate => Coenzyme A + LPA(i-13:0/0:0); enzyme: Glycerol-3-phosphate acyltransferase 1, mitochondrial (GPAM)
3. Isotetracosanoyl-CoA + LPA(i-13:0/0:0) => Coenzyme A + PA(i-13:0/i-24:0); enzyme: 1-acyl-sn-glycerol-3-phosphate acyltransferase epsilon (AGPAT5)
4. Cytidine triphosphate + PA(i-13:0/i-24:0) => CDP-DG(i-13:0/i-24:0) + Pyrophosphate; enzyme: Phosphatidate cytidylyltransferase 2 (CDS2); EC 2.7.7.41
5. CDP-DG(i-13:0/i-24:0) + Glycerol 3-phosphate => Cytidine monophosphate + PGP(i-13:0/i-24:0); enzyme: CDP-diacylglycerol--glycerol-3-phosphate 3-phosphatidyltransferase, mitochondrial (PGS1); EC 2.7.8.5
6. Water + PGP(i-13:0/i-24:0) => PG(i-13:0/i-24:0) + Phosphate; enzyme: Phosphatidylglycerophosphatase and protein-tyrosine phosphatase 1 (PTPMT1)
7. PG(i-13:0/i-24:0) + CDP-DG(i-17:0/i-22:0) => Cytidine monophosphate + CL(i-13:0/i-24:0/i-17:0/i-22:0); enzyme: Cardiolipin synthase (CRLS1)

Linked pathways:
Glycolysis via Dihydroxyacetone phosphate

Proteins:
Phosphatidate cytidylyltransferase 2 (CDS2, O95674); Cardiolipin synthase (CRLS1, Q9UJA2); CDP-diacylglycerol--glycerol-3-phosphate 3-phosphatidyltransferase, mitochondrial (PGS1, Q32NB8); Glycerol-3-phosphate acyltransferase 1, mitochondrial (GPAM, Q9HCL2); Glycerol-3-phosphate dehydrogenase [NAD(+)], cytoplasmic (GPD1, P21695); Phosphatidylglycerophosphatase and protein-tyrosine phosphatase 1 (PTPMT1, Q8WUK0); 1-acyl-sn-glycerol-3-phosphate acyltransferase epsilon (AGPAT5, Q9NUQ2)

Metabolites:
CDP-DG(i-13:0/i-24:0); CDP-DG(i-17:0/i-22:0); CL(i-13:0/i-24:0/i-17:0/i-22:0); Coenzyme A; Cytidine monophosphate; Cytidine triphosphate; Dihydroxyacetone phosphate; Glycerol 3-phosphate; Hydrogen Ion; Isotetracosanoyl-CoA; Isotridecanoyl-CoA; LPA(i-13:0/0:0); NAD; NADH; PA(i-13:0/i-24:0); PG(i-13:0/i-24:0); PGP(i-13:0/i-24:0); Phosphate; Pyrophosphate; Water

References:
PMID 16678169, PMID 21173190, PMID 22409430, PMID 18238778, PMID 16460752, PMID 24549054, PMID 7772607, PMID 14702039, PMID 17974005